Nucleotide salvage pathway in Bacteroides fragilis 3 1 12
Subsystem of AGORA2 Bacteroides fragilis 3 1 12, a genome-scale metabolic model of Bacteroides fragilis 3 1 12, version 2.01. It holds 4 reactions and 3 genes.

1. Adenine Phosphoribosyltransferase, EC 2.4.2.7, 2.4.2.8
   Adenine + 5-Phospho-alpha-D-ribose 1-diphosphate -> AMP + Diphosphate  (cytosol)
   Genes: 457424.5.peg.2821

2. Guanine Phosphoribosyltransferase, EC 2.4.2.22, 2.4.2.7, 2.4.2.8
   Guanine + 5-Phospho-alpha-D-ribose 1-diphosphate -> GMP + Diphosphate  (cytosol)
   Genes: 457424.5.peg.2000

3. Hypoxanthine Phosphoribosyltransferase (Hypoxanthine), EC 2.4.2.8
   Hypoxanthine + 5-Phospho-alpha-D-ribose 1-diphosphate -> IMP + Diphosphate  (cytosol)
   Genes: 457424.5.peg.2000

4. uracil phosphoribosyltransferase, EC 2.4.2.9
   5-Phospho-alpha-D-ribose 1-diphosphate + uracil -> Diphosphate + UMP  (cytosol)
   Genes: 457424.5.peg.4007

Genes: 457424.5.peg.2821, 457424.5.peg.2000, 457424.5.peg.4007